B2M17 (sirno/niche_expansion_data): Inorganic Ion Transport and Metabolism
Organism: an organism or community that the file does not name
30 reactions and 21 genes.
The model file names no subsystems; reactions are grouped by the subsystem or pathway that their identifiers have in BiGG, VMH, KEGG or MetaCyc, so a group may be only a fragment of its pathway.

1. Arsenate reductase (ASR), EC 1.20.4.1
   Arsenate + 2 Reduced glutathione => Arsenite + Oxidized glutathione + H2O  (cytosol)
   Genes: SEED_fig_6666666_304719_peg_2777

2. Calcium / sodium antiporter (1:1) (CAt6pp)
   Calcium [cytosol] + Sodium [periplasm] <=> Sodium [cytosol] + Calcium [periplasm]
   Genes: SEED_fig_6666666_304719_peg_2059

3. Cadmium (+2) transport in via permease (no H+) (CD2tpp)
   Cadmium [periplasm] => Cadmium [cytosol]
   Genes: SEED_fig_6666666_304719_peg_1441

4. Chloride transport out via proton antiport (2:1) (periplasm) (CLt3_2pp)
   H+ [cytosol] + 2 Chloride [periplasm] => 2 Chloride [cytosol] + H+ [periplasm]
   Genes: SEED_fig_6666666_304719_peg_3081

5. Cobalt transport in via permease (no H+) (COBALT2tpp)
   Co2+ [periplasm] => Co2+ [cytosol]
   Genes: SEED_fig_6666666_304719_peg_1441

6. Copper transport in via permease (no H+) (CU2tpp)
   Cu2+ [periplasm] => Cu2+ [cytosol]
   Genes: SEED_fig_6666666_304719_peg_1441

7. FMNH2-dependent monooxygenase (methanesulfonate) (FDMO2), EC 1.14.14.5
   Reduced FMN + Methanesulfonate + O2 => Formaldehyde + FMN + H+ + H2O + Sulfite  (cytosol)

8. Iron (II) transport via ABC system (periplasm) (FE2abcpp)
   ATP [cytosol] + H2O [cytosol] + Fe2+ [periplasm] => ADP [cytosol] + Fe2+ [cytosol] + H+ [cytosol] + Phosphate [cytosol]
   Genes: SEED_fig_6666666_304719_peg_288 or SEED_fig_6666666_304719_peg_919

9. Iron (+2) transport in via permease (no H+) (FE2tpp)
   Fe2+ [periplasm] => Fe2+ [cytosol]
   Genes: SEED_fig_6666666_304719_peg_1441

10. Iron transport from ferric-dicitrate via ABC system (periplasm) (FE3DCITabcpp)
   ATP [cytosol] + H2O [cytosol] + Fe(III)dicitrate [periplasm] => ADP [cytosol] + 2 Citrate [cytosol] + Fe3+ [cytosol] + H+ [cytosol] + Phosphate [cytosol]
   Genes: SEED_fig_6666666_304719_peg_3209

11. Fe-enterobactin transport via ABC system (periplasm) (FEENTERabcpp), EC 3.6.3.34
   ATP [cytosol] + H2O [cytosol] + Fe-enterobactin [periplasm] => ADP [cytosol] + Fe-enterobactin [cytosol] + H+ [cytosol] + Phosphate [cytosol]
   Genes: SEED_fig_6666666_304719_peg_3209

12. Fe-enterobactin reduction (Fe(III)-unloading) (FEENTERR3)
   2 Fe-enterobactin + Reduced riboflavin => 2 Enterochelin + 2 Fe2+ + 2 H+ + Riboflavin  (cytosol)

13. Enterochelin transport (secretion periplasm) (FEENTERtex)
   Enterochelin [periplasm] + H+ [periplasm] => H+ [cytosol] + Enterochelin [extracellular space]
   Genes: SEED_fig_6666666_304719_peg_1201

14. Magnesium (Mg+2) ABC transporter (ubtake, periplasm) (MG2uabcpp), EC 3.6.3.2
   ATP [cytosol] + H2O [cytosol] + Magnesium [periplasm] => ADP [cytosol] + H+ [cytosol] + Magnesium [cytosol] + Phosphate [cytosol]
   Genes: SEED_fig_6666666_304719_peg_2995

15. Manganese transport in via permease (no H+) (MN2tpp)
   Mn2+ [periplasm] => Mn2+ [cytosol]
   Genes: SEED_fig_6666666_304719_peg_1441

16. Molybdate transport via ABC system (periplasm) (MOBDabcpp), EC 3.6.3.29
   ATP [cytosol] + H2O [cytosol] + Molybdate [periplasm] => ADP [cytosol] + H+ [cytosol] + Molybdate [cytosol] + Phosphate [cytosol]
   Genes: SEED_fig_6666666_304719_peg_1491 or SEED_fig_6666666_304719_peg_417 or SEED_fig_6666666_304719_peg_459

17. Nitrious oxide transport (diffusion) (N2Otpp)
   Nitrous oxide [periplasm] <=> Nitrous oxide [cytosol]
   Genes: none (spontaneous)

18. Sodium transport out via proton antiport (cytoplasm to periplasm) (NAt3pp)
   Sodium [cytosol] + H+ [periplasm] => H+ [cytosol] + Sodium [periplasm]
   Genes: SEED_fig_6666666_304719_peg_2527 or SEED_fig_6666666_304719_peg_2562 or SEED_fig_6666666_304719_peg_2811

19. Ammonia reversible transport (periplasm) (NH4tpp)
   Ammonium [periplasm] <=> Ammonium [cytosol]
   Genes: none (spontaneous)

20. O2 transport via diffusion (periplasm) (O2tpp)
   O2 [periplasm] <=> O2 [cytosol]
   Genes: none (spontaneous)

21. Salmochelin S4 Fe III transport via ABC system periplasm (SALCHS4FEabcpp)
   ATP [cytosol] + H2O [cytosol] + Salmochelin-S4-Fe-III [periplasm] => ADP [cytosol] + H+ [cytosol] + Phosphate [cytosol] + Salmochelin-S4-Fe-III [cytosol]
   Genes: SEED_fig_6666666_304719_peg_3209

22. Salmochelin S4 Fe III reduction Fe III unloading (SALCHS4FER3)
   Reduced riboflavin + 2 Salmochelin-S4-Fe-III => 2 Fe2+ + 2 H+ + Riboflavin + 2 Salmochelin-S4  (cytosol)

23. Salmochelin S4 transport secretion periplasm (SALCHS4tex)
   H+ [periplasm] + Salmochelin-S4 [periplasm] => H+ [cytosol] + Salmochelin-S4 [extracellular space]

24. Sulfate transport via ABC system (periplasm) (SULabcpp), EC 3.6.3.25
   ATP [cytosol] + H2O [cytosol] + Sulfate [periplasm] => ADP [cytosol] + H+ [cytosol] + Phosphate [cytosol] + Sulfate [cytosol]
   Genes: SEED_fig_6666666_304719_peg_1491 or SEED_fig_6666666_304719_peg_417 or SEED_fig_6666666_304719_peg_459

25. Thiosulfate transport via ABC system (periplasm) (TSULabcpp), EC 3.6.3.25
   ATP [cytosol] + H2O [cytosol] + Thiosulfate [periplasm] => ADP [cytosol] + H+ [cytosol] + Phosphate [cytosol] + Thiosulfate [cytosol]
   Genes: SEED_fig_6666666_304719_peg_1491 or SEED_fig_6666666_304719_peg_417 or SEED_fig_6666666_304719_peg_459

26. Potassium transport in via proton symport (periplasm) (Kt2pp)
   H+ [periplasm] + Potassium [periplasm] => H+ [cytosol] + Potassium [cytosol]
   Genes: SEED_fig_6666666_304719_peg_1906 or SEED_fig_6666666_304719_peg_357 or SEED_fig_6666666_304719_peg_358 or (SEED_fig_6666666_304719_peg_357 and SEED_fig_6666666_304719_peg_358)

27. Potassium transport out via proton antiport (periplasm) (Kt3pp)
   Potassium [cytosol] + H+ [periplasm] => H+ [cytosol] + Potassium [periplasm]
   Genes: SEED_fig_6666666_304719_peg_1168 or SEED_fig_6666666_304719_peg_2527

28. Zinc (Zn+2) ABC transporter, efflux (periplasm) (ZN2abcpp), EC 3.6.3.5
   ATP [cytosol] + H2O [cytosol] + Zinc [cytosol] => ADP [cytosol] + H+ [cytosol] + Phosphate [cytosol] + Zinc [periplasm]
   Genes: SEED_fig_6666666_304719_peg_157

29. Zinc transport in via permease (no H+) (ZN2tpp)
   Zinc [periplasm] => Zinc [cytosol]
   Genes: SEED_fig_6666666_304719_peg_1441

30. Zinc (Zn+2) transport via ABC system (periplasm) (ZNabcpp), EC 3.6.3.5
   ATP [cytosol] + H2O [cytosol] + Zinc [periplasm] => ADP [cytosol] + H+ [cytosol] + Phosphate [cytosol] + Zinc [cytosol]
   Genes: SEED_fig_6666666_304719_peg_283